EMBL GEMs Peptoniphilus grossensis 35 6 1: Pyruvate metabolism
Organism: Peptoniphilus grossensis 35 6 1
8 reactions and 12 genes.
The model file names no subsystems; reactions are grouped by the subsystem or pathway that their identifiers have in BiGG, VMH, KEGG or MetaCyc, so a group may be only a fragment of its pathway.

- Acetate + ATP <-> Acetyl phosphate + ADP in the cytosol. Acetate kinase (EC 2.7.2.15), encoded by WP_075660298.1.
- Acetyl-CoA + Phosphate <-> Acetyl phosphate + CoA in the cytosol. Phosphotransacetylase (EC 2.3.1.8), encoded by WP_075659859.1.
- Acetol + H+ + NADPH -> (S)-Propane-1,2-diol + NADP+ in the cytosol. Aldose reductase (acetol), encoded by WP_075660166.1.
- H+ + Oxaloacetate -> CO2 + Pyruvate in the cytosol. Oxaloacetate decarboxylase (EC 4.1.1.3), encoded by WP_075658954.1 or (WP_075658954.1 and WP_075659595.1).
- CoA + Pyruvate -> Acetyl-CoA + Formate in the cytosol. Pyruvate formate lyase (EC 2.3.1.54), encoded by (WP_075659896.1 and WP_075659897.1) or (WP_075660158.1 and WP_075660159.1).
- Acetaldehyde + CoA + NAD+ <-> Acetyl-CoA + H+ + NADH in the cytosol. Acetaldehyde dehydrogenase (acetylating) (EC 1.2.1.10), encoded by WP_075659752.1 or WP_075659904.1.
- Acetyl-CoA + 2 H+ + 2 NADH -> CoA + Ethanol + 2 NAD+ in the cytosol. Acetaldehyde dehydrogenase, encoded by WP_075659752.1.
- Ethanol + NAD+ <-> Acetaldehyde + H+ + NADH in the cytosol. Alcohol dehydrogenase (ethanol) (EC 1.1.1.71), encoded by WP_075659752.1 or WP_075659910.1.

Genes: WP_075659752.1, WP_075659904.1, WP_075660298.1, WP_075659910.1, WP_075660166.1, WP_075658954.1, WP_075659595.1, WP_075659896.1, WP_075659897.1, WP_075660158.1, WP_075660159.1, WP_075659859.1